A KEGG organism pathway
Organism: Salmonella enterica subsp. enterica serovar Tennessee (Prokaryotes > Bacteria > Enterobacteria > Salmonella)
Projected from a reference pathway through KEGG orthologs, so not all of it need apply to this organism.

## Reactions
2,5-Dichloro-carboxymethylenebut-2-en-4-olide => 2,5-Dichloro-4-oxohex-2-enedioate. 2,5-Dichloro-carboxymethylenebut-2-en-4-olide + H2O <=> 2,5-Dichloro-4-oxohex-2-enedioate (R06835, EC 3.1.1.45). Catalysed by carboxymethylenebutenolidase: SEET0819_03675.
cis-2-Chloro-4-carboxymethylenebut-2-en-1,4-olide => 2-Chloromaleylacetate. cis-2-Chloro-4-carboxymethylenebut-2-en-1,4-olide + H2O <=> 2-Chloromaleylacetate (R05511, EC 3.1.1.45). Catalysed by carboxymethylenebutenolidase: SEET0819_03675.
trans-4-Carboxymethylenebut-2-en-4-olide => 2-Maleylacetate. trans-4-Carboxymethylenebut-2-en-4-olide + H2O <=> 2-Maleylacetate (R06838, EC 3.1.1.45). Catalysed by carboxymethylenebutenolidase: SEET0819_03675.
cis-4-Carboxymethylenebut-2-en-4-olide => 2-Maleylacetate. cis-4-Carboxymethylenebut-2-en-4-olide + H2O <=> 2-Maleylacetate (R03893, EC 3.1.1.45). Catalysed by carboxymethylenebutenolidase: SEET0819_03675.
Protoanemonin => cis-Acetylacrylate. Protoanemonin + H2O <=> cis-Acetylacrylate (R05510, EC 3.1.1.45). Catalysed by carboxymethylenebutenolidase: SEET0819_03675.
2,3,5-Trichlorodienelactone => 2,3,5-Trichloromaleylacetate. 2,3,5-Trichlorodienelactone + H2O <=> 2,3,5-Trichloromaleylacetate (R09136, EC 3.1.1.45). Catalysed by carboxymethylenebutenolidase: SEET0819_03675.

Name of this pathway: Chlorocyclohexane and chlorobenzene degradation - Salmonella enterica subsp. enterica serovar Tennessee
KEGG pathway senc00361
Class: Metabolism > Xenobiotics biodegradation and metabolism
